# Quorum sensing - Wolbachia endosymbiont of Drosophila simulans wNo
KEGG pathway wed02024
Organism: Wolbachia endosymbiont of Drosophila simulans wNo (Prokaryotes > Bacteria > Alphaproteobacteria > Wolbachia)
Genes are placed on KEGG's reference pathway by orthology. The organism may not use every step.
Class: Cellular Processes > Cellular community - prokaryotes

Genes:
  ribA (wNo_10710): GTP cyclohydrolase-2 [K01497; EC 3.5.4.25]
  ribD (wNo_04850): Riboflavin biosynthesis protein RibD [K11752; EC 3.5.4.26, 1.1.1.193]
  oxaA (wNo_00040): Membrane protein OxaA [K03217]
  secE (wNo_02635): preprotein translocase subunit SecE [K03073]
  wNo_08850: Preprotein translocase, SecG subunit [K03075]
  secY (wNo_08410): Preprotein translocase subunit SecY [K03076]
  wNo_08900: Preprotein translocase, YajC subunit [K03210]
  secA (wNo_10460): Protein translocase subunit SecA [K03070; EC 7.4.2.8]
  ftsY (wNo_10810): Signal recognition particle protein FtsY [K03110]
  secB (wNo_06460): Protein-export protein SecB [K03071]
  ffh (wNo_07560): Signal recognition particle protein [K03106; EC 3.6.5.4]
